# Biosynthesis of nucleotide sugars - Mycobacterium tuberculosis KZN 4207
KEGG pathway mtk01250
Organism: Mycobacterium tuberculosis KZN 4207 (Prokaryotes > Bacteria > Actinomycetota > Mycobacterium)
The steps and any description are KEGG's general ones. This genome's genes are matched to them by orthology.
Class: Pathway map

[UDP-MurNAc biosynthesis, Fru-6P => UDP-MurNAc (module M00995, complete in this genome)]
1) D-Fructose 6-phosphate => D-Glucosamine 6-phosphate. L-Glutamine + D-Fructose 6-phosphate <=> L-Glutamate + D-Glucosamine 6-phosphate (R00768, EC 2.6.1.16). Catalysed by glutamine---fructose-6-phosphate transaminase (isomerizing): TBSG_03506.
2) D-Glucosamine 6-phosphate => alpha-D-Glucosamine 1-phosphate. alpha-D-Glucosamine 1-phosphate <=> D-Glucosamine 6-phosphate (R02060, EC 5.4.2.10). Catalysed by phosphoglucosamine mutase: TBSG_03511.
3) alpha-D-Glucosamine 1-phosphate => N-Acetyl-alpha-D-glucosamine 1-phosphate. Acetyl-CoA + alpha-D-Glucosamine 1-phosphate <=> CoA + N-Acetyl-alpha-D-glucosamine 1-phosphate (R05332, EC 2.3.1.157). Catalysed by bifunctional UDP-N-acetylglucosamine pyrophosphorylase / glucosamine-1-phosphate N-acetyltransferase: TBSG_02989.
4) N-Acetyl-alpha-D-glucosamine 1-phosphate => UDP-N-acetyl-alpha-D-glucosamine. UTP + N-Acetyl-alpha-D-glucosamine 1-phosphate <=> Diphosphate + UDP-N-acetyl-alpha-D-glucosamine (R00416, EC 2.7.7.23). Catalysed by bifunctional UDP-N-acetylglucosamine pyrophosphorylase / glucosamine-1-phosphate N-acetyltransferase: TBSG_02989.
5) UDP-N-acetyl-alpha-D-glucosamine => UDP-N-acetyl-3-(1-carboxyvinyl)-D-glucosamine. Phosphoenolpyruvate + UDP-N-acetyl-alpha-D-glucosamine <=> UDP-N-acetyl-3-(1-carboxyvinyl)-D-glucosamine + Orthophosphate (R00660, EC 2.5.1.7). Catalysed by UDP-N-acetylglucosamine 1-carboxyvinyltransferase: TBSG_02679.
6) UDP-N-acetyl-3-(1-carboxyvinyl)-D-glucosamine => UDP-N-acetylmuramate. UDP-N-acetylmuramate + NAD+ <=> UDP-N-acetyl-3-(1-carboxyvinyl)-D-glucosamine + NADH + H+ (R03191, EC 1.3.1.98). Catalysed by UDP-N-acetylmuramate dehydrogenase: TBSG_00490. Alternatively: UDP-N-acetylmuramate + NADP+ <=> UDP-N-acetyl-3-(1-carboxyvinyl)-D-glucosamine + NADPH + H+ (R03192, EC 1.3.1.98). Catalysed by UDP-N-acetylmuramate dehydrogenase: TBSG_00490.

[UDP-Glc biosynthesis, Glc => UDP-Glc (module M00549, complete in this genome)]
1) alpha-D-Glucose => alpha-D-Glucose 6-phosphate. ATP + alpha-D-Glucose <=> ADP + alpha-D-Glucose 6-phosphate (R01786, EC 2.7.1.2). Catalysed by glucokinase: TBSG_00665. Alternatively: Polyphosphate + alpha-D-Glucose <=> Polyphosphate + alpha-D-Glucose 6-phosphate (R02189, EC 2.7.1.63). Catalysed by polyphosphate glucokinase: TBSG_01282.
2) alpha-D-Glucose 6-phosphate => D-Glucose 1-phosphate. D-Glucose 1-phosphate <=> alpha-D-Glucose 6-phosphate (R00959, EC 5.4.2.2). Catalysed by phosphoglucomutase: TBSG_00905.
3) D-Glucose 1-phosphate => UDP-glucose. UTP + D-Glucose 1-phosphate <=> Diphosphate + UDP-glucose (R00289, EC 2.7.7.9). Catalysed by UTP--glucose-1-phosphate uridylyltransferase: TBSG_03015.

[dTDP-L-Rha biosynthesis, Glc-1P => dTDP-L-Rha (module M00793, complete in this genome)]
1) D-Glucose 1-phosphate => dTDP-glucose. dTTP + D-Glucose 1-phosphate <=> Diphosphate + dTDP-glucose (R02328, EC 2.7.7.24). Catalysed by glucose-1-phosphate thymidylyltransferase: TBSG_00341.
2) dTDP-glucose => dTDP-4-oxo-6-deoxy-D-glucose. dTDP-glucose <=> dTDP-4-oxo-6-deoxy-D-glucose + H2O (R06513, EC 4.2.1.46). Catalysed by dTDP-glucose 4,6-dehydratase: TBSG_03534, TBSG_03854.
3) dTDP-4-oxo-6-deoxy-D-glucose <=> dTDP-4-dehydro-beta-L-rhamnose (R06514, EC 5.1.3.13). Catalysed by dTDP-4-dehydrorhamnose 3,5-epimerase: TBSG_03535.
4) dTDP-4-dehydro-beta-L-rhamnose => dTDP-L-rhamnose. dTDP-L-rhamnose + NADP+ <=> dTDP-4-dehydro-beta-L-rhamnose + NADPH + H+ (R02777, EC 1.1.1.133). Catalysed by dTDP-4-dehydrorhamnose reductase: TBSG_03337.

[GDP-Man biosynthesis, Fru-6P => GDP-Man (module M01000, complete in this genome)]
1) D-Fructose 6-phosphate <=> D-Mannose 6-phosphate. D-Mannose 6-phosphate <=> D-Fructose 6-phosphate (R00772, EC 5.3.1.8). Catalysed by mannose-6-phosphate isomerase: TBSG_03326.
2) D-Mannose 6-phosphate <=> D-Mannose 1-phosphate (R01818, EC 5.4.2.8). Catalysed by phosphomannomutase: TBSG_03328, TBSG_03379.
3) D-Mannose 1-phosphate => GDP-mannose. GTP + D-Mannose 1-phosphate <=> Diphosphate + GDP-mannose (R00885, EC 2.7.7.13). Catalysed by mannose-1-phosphate guanylyltransferase: TBSG_03335.

[GDP-D-Rha biosynthesis, GDP-Man => GDP-D-Rha (module M01018, complete in this genome)]
1) GDP-mannose => GDP-4-dehydro-6-deoxy-D-mannose. GDP-mannose <=> GDP-4-dehydro-6-deoxy-D-mannose + H2O (R00888, EC 4.2.1.47). Catalysed by GDPmannose 4,6-dehydratase: TBSG_02477.
2) GDP-4-dehydro-6-deoxy-D-mannose => GDP-6-deoxy-D-mannose. GDP-6-deoxy-D-mannose + NAD+ <=> GDP-4-dehydro-6-deoxy-D-mannose + NADH + H+ (R03397, EC 1.1.1.281). Catalysed by GDP-4-dehydro-6-deoxy-D-mannose reductase: TBSG_00113. Alternatively: GDP-6-deoxy-D-mannose + NADP+ <=> GDP-4-dehydro-6-deoxy-D-mannose + NADPH + H+ (R03399, EC 1.1.1.281). Catalysed by GDP-4-dehydro-6-deoxy-D-mannose reductase: TBSG_00113.

[UDP-Gal biosynthesis, Gal => UDP-Gal (module M00554, complete in this genome)]
1) alpha-D-Galactose => alpha-D-Galactose 1-phosphate. ATP + alpha-D-Galactose <=> ADP + alpha-D-Galactose 1-phosphate (R01092, EC 2.7.1.6). Catalysed by galactokinase: TBSG_00633.
2) alpha-D-Galactose 1-phosphate => UDP-alpha-D-galactose. UDP-glucose + alpha-D-Galactose 1-phosphate <=> D-Glucose 1-phosphate + UDP-alpha-D-galactose (R00955, EC 2.7.7.12). Catalysed by UDPglucose--hexose-1-phosphate uridylyltransferase: TBSG_00631, TBSG_00632.

[UDP-Galf biosynthesis, UDP-Glc => UDP-Galf (module M01004, complete in this genome)]
1) UDP-glucose <=> UDP-alpha-D-galactose (R00291, EC 5.1.3.2). Catalysed by UDP-glucose 4-epimerase: TBSG_00513, TBSG_03696.
2) UDP-alpha-D-galactose <=> UDP-alpha-D-galactofuranose (R00505, EC 5.4.99.9). Catalysed by UDP-galactopyranose mutase: TBSG_03879.

[GDP-DDmanHep biosynthesis, sedoheptulose-7P => GDP-DDmanHep (module M01028, partly present)]
1) Sedoheptulose 7-phosphate <=> D-glycero-alpha-D-manno-Heptose 7-phosphate (R09769, EC 5.3.1.28). Catalysed by D-sedoheptulose 7-phosphate isomerase: TBSG_00114.
2) D-glycero-alpha-D-manno-Heptose 7-phosphate => D-glycero-alpha-D-manno-Heptose 1,7-bisphosphate. D-glycero-alpha-D-manno-Heptose 7-phosphate + ATP <=> D-glycero-alpha-D-manno-Heptose 1,7-bisphosphate + ADP (R09770, EC 2.7.1.168). Catalysed by D-glycero-alpha-D-manno-heptose-7-phosphate kinase: TBSG_00116.
3) D-glycero-alpha-D-manno-Heptose 1,7-bisphosphate => D-glycero-alpha-D-manno-Heptose 1-phosphate. D-glycero-alpha-D-manno-Heptose 1,7-bisphosphate + H2O <=> D-glycero-alpha-D-manno-Heptose 1-phosphate + Orthophosphate (R09771, EC 3.1.3.83). Catalysed by D-glycero-D-manno-heptose 1,7-bisphosphate phosphatase: TBSG_00115.
4) D-glycero-alpha-D-manno-Heptose 1-phosphate => GDP-D-glycero-alpha-D-manno-heptose. Reaction R09772. No gene is listed for this step.

[Further reactions]
- Sedoheptulose 7-phosphate <=> D-glycero-beta-D-manno-Heptose 7-phosphate (R05645, EC 5.3.1.28). Catalysed by D-sedoheptulose 7-phosphate isomerase: TBSG_00114.
- D-glycero-beta-D-manno-Heptose 1,7-bisphosphate => D-glycero-beta-D-manno-Heptose 1-phosphate. D-glycero-beta-D-manno-Heptose 1,7-bisphosphate + H2O <=> D-glycero-beta-D-manno-Heptose 1-phosphate + Orthophosphate (R05647, EC 3.1.3.82). Catalysed by D-glycero-D-manno-heptose 1,7-bisphosphate phosphatase: TBSG_00115.
- dTDP-4-oxo-6-deoxy-D-glucose => dTDP-4-amino-4,6-dideoxy-D-galactose. dTDP-4-amino-4,6-dideoxy-D-galactose + 2-Oxoglutarate <=> dTDP-4-oxo-6-deoxy-D-glucose + L-Glutamate (R04438, EC 2.6.1.59). Catalysed by dTDP-4-amino-4,6-dideoxygalactose transaminase: TBSG_02486.
- UDP-glucose => UDP-glucuronate. UDP-glucose + H2O + 2 NAD+ <=> UDP-glucuronate + 2 NADH + 2 H+ (R00286, EC 1.1.1.22). Catalysed by UDPglucose 6-dehydrogenase: TBSG_00329.
- GDP-4-dehydro-6-deoxy-D-mannose => GDP-L-fucose. GDP-L-fucose + NADP+ <=> GDP-4-dehydro-6-deoxy-D-mannose + NADPH + H+ (R05692, EC 1.1.1.271). Catalysed by GDP-L-fucose synthase: TBSG_02476.
- D-Glucose 1-phosphate => ADP-glucose. ATP + D-Glucose 1-phosphate <=> Diphosphate + ADP-glucose (R00948, EC 2.7.7.27). Catalysed by glucose-1-phosphate adenylyltransferase: TBSG_02783.
- dTDP-6-deoxy-beta-L-talose <=> dTDP-L-rhamnose (R10279, EC 5.1.3.25). Catalysed by dTDP-L-rhamnose 4-epimerase: TBSG_00548.
- alpha-D-Glucose 6-phosphate <=> D-Fructose 6-phosphate (R13199, EC 5.3.1.9). Catalysed by glucose-6-phosphate isomerase: TBSG_03064.
- UDP-L-arabinose <=> UDP-L-arabinofuranose (R09009, EC 5.4.99.9). Catalysed by UDP-galactopyranose mutase: TBSG_03879.

[Modules complete in this genome]
- UDP-Glc biosynthesis, Glc => UDP-Glc (M00549)
- UDP-Gal biosynthesis, Gal => UDP-Gal (M00554)
- dTDP-L-Rha biosynthesis, Glc-1P => dTDP-L-Rha (M00793)
- UDP-GlcNAc biosynthesis, prokaryotes, Fru-6P => UDP-GlcNAc (M00909)
- UDP-MurNAc biosynthesis, Fru-6P => UDP-MurNAc (M00995)
- GDP-L-Fuc biosynthesis, GDP-Man => GDP-L-Fuc (M01016)
- UDP-Galf biosynthesis, UDP-Glc => UDP-Galf (M01004)
- GDP-Man biosynthesis, Fru-6P => GDP-Man (M01000)
- GDP-D-Rha biosynthesis, GDP-Man => GDP-D-Rha (M01018)
